AGORA2 Staphylococcus epidermidis NIHLM015, a genome-scale metabolic model of Staphylococcus epidermidis NIHLM015: subsystems with one or two reactions

Polycyclic aromatic hydrocarbon degradation
1. Salicylate hydroxylase (EC 1.14.13.1)
   1-Hydroxy-2-naphthoate + 2 H+ + NADH + O2 => 1,2-Naphthalenediol + CO2 + H2O + NAD+  (cytosol)
   Genes: HMPREF9978_RS03465
2. salicylate,NADH:oxygen oxidoreductase (1-hydroxylating, decarboxylating), EC 1.14.13.1
   H+ + NADH + O2 + Salicylic acid, o-Hydroxybenzoic acid => Catechol + CO2 + H2O + NAD+  (cytosol)
   Genes: HMPREF9978_RS03465

Benzoate degradation
1. 4-oxalocrotonate tautomerase, EC 5.3.2.6
   2-Hydroxymuconate <=> 4-Oxalocrotonate  (cytosol)
   Genes: HMPREF9978_RS07745
2. 4-carboxymuconolactone decarboxylase, EC 4.1.1.44
   2-Carboxy-2,5-dihydro-5-oxofuran-2-acetate + H+ => 5-Oxo-4,5-dihydrofuran-2-acetate + CO2  (cytosol)
   Genes: WP_002491347.1

Zeatin biosynthesis
1. 2-Isopentenyl-diphosphate:ATP delta2-isopentenyltransferase
   ATP + Dimethylallyl diphosphate + H+ <=> Isopentenyladenosine-5-triphosphate + Diphosphate  (cytosol)
   Genes: WP_002490922.1 or HMPREF9978_RS04255
2. 2-Isopentenyl-diphosphate:ADP delta2-isopentenyltransferase
   ADP + Dimethylallyl diphosphate + H+ <=> Isopnetenyladenosine-5-diphosphate + Diphosphate  (cytosol)
   Genes: HMPREF9978_RS04255 or WP_002490922.1

D-Arginine and D-ornithine metabolism
1. D-Arginine:2-oxoglutarate aminotransferase
   2-Oxocarboxylate + D-arginine <=> 5-Guanidino-2-oxopentanoate + D-Amino acid + H+  (cytosol)
   Genes: WP_002491777.1
2. D-Ornithine:2-oxoglutarate aminotransferase
   2-Oxocarboxylate + D-ornithinium(1+) <=> 5-amino-2-oxopentanoic acid + D-Amino acid + H+  (cytosol)
   Genes: WP_002491777.1

Toluene degradation
1. (3S)-3-Hydroxyacyl-CoA:NAD+ oxidoreductase
   (Hydroxymethylphenyl)succinyl-CoA + NAD+ <=> Benzoylsuccinyl-CoA + H+ + NADH  (cytosol)
   Genes: HMPREF9978_RS00925 or HMPREF9978_RS01535 or HMPREF9978_RS03255 or WP_002487582.1
2. 4-Carboxymethyl-4-methylbut-2-en-1,4-olide methylmutase
   4-Methylmuconolactone <=> 3-Methylmuconolactone  (cytosol)
   Genes: WP_002457464.1

Aminobenzoate degradation
1. 4-Nitrophenyl phosphate phosphohydrolase, EC 3.1.3.1, 3.1.3.2, 3.1.3.41
   4-nitrophenyl phosphate(2-) + H2O => H+ + phosphate + 4-Hydroxynitrobenzene, p-Nitrophenol  (cytosol)
   Genes: HMPREF9978_RS02055 or WP_002474855.1 or WP_002490907.1
2. Acylamide aminohydrolase, EC 3.5.1.4
   Benzamide + H2O => benzoate + Ammonium  (cytosol)
   Genes: HMPREF9978_RS04945

Methane metabolism
1. D-arabino-3-Hexulose 6-phosphate formaldehyde-lyase, EC 4.1.2.43
   formaldehyde + D-ribulose 5-phosphate(2-) <=> D-arabino-6-Phospho-hex-3-ulose  (cytosol)
   Genes: HMPREF9978_RS11180
2. 6-phospho-3-hexuloisomerase, EC 5.3.1.27
   D-arabino-6-Phospho-hex-3-ulose <=> D-Fructose 6-phosphate  (cytosol)
   Genes: HMPREF9978_RS11175

Plant polysaccharide degradation
1. UDP-apiose:apigenin 7-O-beta-D-glucoside 2-O-beta-D-apiofuranosyltransferase
   Apigenin 7-O-beta-D-glucoside + UDP-apiose <=> Apigenin 7-O-[beta-D-apiosyl-(1->2)-beta-D-glucoside] + H+ + UDP  (cytosol)
   Genes: HMPREF9978_RS06450
2. sucrose hydrolyzing enzyme, EC 3.2.1.26
   H2O + Sucrose => D-Fructose + D-glucose  (cytosol)
   Genes: WP_002475210.1

Indole alkaloid biosynthesis
1. 17-O-acetylnorajmaline:NADP+ oxidoreductase
   17-O-Acetylnorajmaline + NADP+ <=> 1,2-Dihydrovomilenine + 2 H+ + NADPH  (cytosol)
   Genes: WP_002489311.1

Atrazine degradation
1. biuret amidohydrolase
   Biuret + H2O <=> Allophanate + Ammonium  (cytosol)
   Genes: HMPREF9978_RS08460 or HMPREF9978_RS08950 or WP_002457448.1
2. Biuret amidohydrolase
   Biuret + H2O + H+ <=> CO2 + Ammonium + Urea  (cytosol)
   Genes: HMPREF9978_RS08460 or HMPREF9978_RS08950 or WP_002457448.1

C5-branched dibasic acid metabolism
1. (3S)-citryl-CoA oxaloacetate-lyase (acetyl-CoA-forming)
   (3S)-Citryl-CoA <=> Acetyl-CoA + H+ + Oxaloacetate  (cytosol)
   Genes: WP_002490714.1 or HMPREF9978_RS10495
2. methyloxaloacetate carboxy-lyase (2-oxobutanoate-forming)
   2-Oxobutanoate + CO2 <=> H+ + Methyloxaloacetate  (cytosol)
   Genes: WP_002458370.1 or HMPREF9978_RS11080

Oxidative phosphorylation
1. Cytochrome Cbb3 oxidase (Ubiquinol), EC 1.10.3.10
   4 H+ [cytosol] + 0.5 O2 [cytosol] + Ubiquinol-8 [cytosol] => H2O [cytosol] + 4 H+ [extracellular space] + Ubiquinone-8 [cytosol]
   Genes: 979216.3.489_10.peg or 979216.3.490_9.peg or 979216.3.491_11.peg or 979216.3.492_12.peg
2. Inorganic Diphosphatase, EC 3.6.1.1
   H2O + Diphosphate => H+ + 2 phosphate  (cytosol)
   Genes: WP_002458565.1 or HMPREF9978_RS05050

Steroid metabolism
1. 3alpha,7alpha,24-trihydroxy-5beta-cholestanoyl-CoA oxidoreductase (NAD)
   25(S)-trihydroxycoprostanoyl-CoA + NAD+ <=> 3a,7a-Dihydroxy-5b-24-oxocholestanoyl-CoA + H+ + NADH  (cytosol)
   Genes: HMPREF9978_RS00925 or HMPREF9978_RS01535 or HMPREF9978_RS03255 or WP_002487582.1

Nicotine degradation
1. 2,3-Dimethylmalate pyruvate-lyase
   2,3-Dimethylmalate <=> Propionate + Pyruvate  (cytosol)
   Genes: menB

tRNA Charging
1. glutamyl-tRNA reductase, EC 1.2.1.70
   L-Glutamyl-tRNA(Glu) + H+ + NADPH => L-Glutamate 1-semialdehyde + NADP+ + tRNA (Glu)  (cytosol)
   Genes: HMPREF9978_RS06330 or WP_002491788.1
2. Glutamyl-tRNA synthetase, EC 6.1.1.17
   ATP + L-glutamate + tRNA (Glu) => AMP + L-Glutamyl-tRNA(Glu) + Diphosphate  (cytosol)
   Genes: HMPREF9978_RS11420

Geraniol degradation
1. geranial:NAD+ oxidoreductase
   H2O + NAD+ + trans-Citral <=> Geranic acid + 2 H+ + NADH  (cytosol)
   Genes: HMPREF9978_RS07605 or WP_002491002.1
2. 3-hydroxy-5-methylhex-4-enoyl-CoA:NAD+ oxidoreductase
   3-Hydroxy-5-methylhex-4-enoyl-CoA + NAD+ <=> 5-Methyl-3-oxo-4-hexenoyl-CoA + H+ + NADH  (cytosol)
   Genes: HMPREF9978_RS00925 or WP_002487582.1 or HMPREF9978_RS03255 or HMPREF9978_RS01535

Glycosphingolipid metabolism
1. Beta-Galactosidase, EC 3.2.1.23
   gibberellin A1(1-) + H2O => GA2 + D-Galactose  (cytosol)
   Genes: HMPREF9978_RS09290

Arachidonic acid metabolism
1. Glutathione Peroxidase, EC 1.11.1.9
   5(S)-HPETE(1-) + 2 Reduced glutathione => 5(S)-HETE + Oxidized glutathione + H2O  (cytosol)
   Genes: WP_002490906.1 or WP_002446329.1

Bile acid synthesis
1. 24-Hydroxycholesterol 7Alpha-Hydroxylase, EC 1.14.13.99
   H+ + NADPH + O2 + (24S)-24-hydroxycholesterol => H2O + NADP+ + (24S)-7alpha,24-dihydroxycholesterol  (cytosol)
   Genes: HMPREF9978_RS11260
2. Alcohol Dehydrogenase Bile Acid Biosynthesis
   NAD+ + 5beta-cholestane-3alpha,7alpha,26-triol <=> H+ + NADH + 3alpha,7alpha-dihydroxy-5beta-cholestan-26-al  (cytosol)
   Genes: WP_002502219.1 or WP_002491060.1 or HMPREF9978_RS11015 or WP_002491563.1 or HMPREF9978_RS10425 or HMPREF9978_RS01175

Biosynthesis of siderophore group nonribosomal peptides
1. isochorismatase, EC 3.3.2.1
   H2O + Isochorismate => 2,3-Dihydro-2,3-dihydroxybenzoate + Pyruvate  (cytosol)
   Genes: WP_002447473.1

Lipopolysaccharide biosynthesis
1. 3-deoxy-manno-octulosonate cytidylyltransferase, EC 2.7.7.38
   CTP + 3-Deoxy-D-manno-2-octulosonate => CMP-3-deoxy-D-manno-octulosonate + Diphosphate  (cytosol)
   Genes: HMPREF9978_RS08235 or EQW00_RS07940

Taurine and hypotaurine metabolism
1. 3-Sulfoalanine Carboxy-Lyase, EC 4.1.1.15, 4.1.1.29
   L-cysteate(1-) + H+ => CO2 + Taurine  (cytosol)
   Genes: HMPREF9978_RS04090
2. L-arginine:taurine amidinotransferase
   L-arginine + Taurine <=> Ornithine + Taurocyamine  (cytosol)
   Genes: HMPREF9978_RS05860 or WP_002487553.1

Ascorbate and aldarate metabolism
1. L-Gulono-1,4-lactone lactonohydrolase
   L-gulono-1,4-lactone + H2O <=> L-gulonate + H+  (cytosol)
   Genes: WP_002490933.1

Histone phosphorylation
1. [Protein]-L-serine epimerase
   Protein serine <=> [Protein]-D-serine  (cytosol)
   Genes: WP_002446215.1 or HMPREF9978_RS08695
2. ATP:protein-L-histidine N(pi)-phosphotransferase
   ATP + Protein histidine => ADP + H+ + Protein N-pros-phosphohistidine  (cytosol)
   Genes: WP_002486737.1 or HMPREF9978_RS06150

Limonene and pinene degradation
1. cis-2-Methyl-5-isopropylhexa-2,5-dienal dehydrogenase
   cis-2-Methyl-5-isopropylhexa-2,5-dienal + H2O + NAD+ <=> cis-2-Methyl-5-isopropylhexa-2,5-dienoic acid + 2 H+ + NADH  (cytosol)
   Genes: WP_002491002.1 or HMPREF9978_RS07605
2. trans-2-Methyl-5-isopropylhexa-2,5-dienal dehydrogenase
   H2O + NAD+ + trans-2-Methyl-5-isopropylhexa-2,5-dienal <=> 2 H+ + NADH + trans-2-Methyl-5-isopropylhexa-2,5-dienoic acid  (cytosol)
   Genes: HMPREF9978_RS07605 or WP_002491002.1

Nitrogen metabolism
1. nitric oxide dioxygenase, EC 1.14.12.17
   NADH + 2 Nitric oxide + 2 O2 => H+ + NAD+ + 2 Nitrate  (cytosol)
   Genes: 979216.3.154_87.peg
2. nitric oxide dioxygenase, EC 1.14.12.17
   NADPH + 2 Nitric oxide + 2 O2 => H+ + NADP+ + 2 Nitrate  (cytosol)
   Genes: 979216.3.154_87.peg

Cyanoamino acid metabolism
1. (Z)-phenylacetaldehyde-oxime hydro-lyase
   (Z)-Phenylacetaldehyde oxime <=> Benzyl cyanide + H2O  (cytosol)
   Genes: WP_002458690.1 or HMPREF9978_RS04745 or WP_002491003.1 or WP_002458398.1

Lipoate metabolism
1. RE1944, EC 2.3.1.65
   ATP + Lipoate <=> lipoyl-AMP(1-) + Diphosphate  (cytosol)
   Genes: HMPREF9978_RS09470

Isoquinoline alkaloid biosynthesis
1. (R)-reticuline:NADP+ oxidoreductase
   1,2-Dehydroreticulinium + NADPH <=> NADP+ + (R)-Reticuline  (cytosol)
   Genes: WP_002486855.1
2. S-Adenosyl-L-methionine:unsaturated-phospholipid methyltransferase
   S-Adenosyl-L-methionine + Phospholipid olefinic fatty acid <=> S-Adenosyl-L-homocysteine + H+ + Phospholipid methylene fatty acid  (cytosol)
   Genes: HMPREF9978_RS07225

Others
1. triphosphoribosyl-dephospho-CoA synthase
   ATP + Dephospho-CoA + H+ <=> Adenine + 2-(5-triphosphoribosyl)-3-dephospho-CoA  (cytosol)
   Genes: HMPREF9978_RS08540 or HMPREF9978_RS04570 or WP_002458713.1
2. Peptide-methionine thioredoxin-disulfide S-oxidoreductase
   H2O + Peptide-L-methionine + Oxidized thioredoxin <=> Peptide-L-methionine (R)-S-oxide + Reduced thioredoxin  (cytosol)
   Genes: HMPREF9978_RS07425